One subsystem of AGORA2 Shigella sonnei 4822 66, a genome-scale metabolic model of Shigella sonnei 4822 66, version 2.01: 3 reactions and 1 gene.

1. Myo-Inositol 1-Phosphatase, EC 3.1.3.25
   H2O + 1D-myo-inositol 1-phosphate(2-) => myo-inositol + phosphate  (cytosol)
   Genes: BD96_RS09495

2. Myo-Inositol 3-Phosphatase, EC 3.1.3.25
   H2O + 1D-myo-inositol 3-phosphate(2-) => myo-inositol + phosphate  (cytosol)
   Genes: BD96_RS09495

3. Myo-Inositol 4-Phosphatase, EC 3.1.3.25
   H2O + 1D-myo-inositol 4-phosphate(2-) => myo-inositol + phosphate  (cytosol)
   Genes: BD96_RS09495

Subsystem: Inositol phosphate metabolism